One subsystem of KG10 (YunliEricHsieh/IMIC), a genome-scale metabolic model of an organism or community that the file does not name: 23 reactions and 28 genes.
The model file names no subsystems; reactions are grouped by the subsystem or pathway that their identifiers have in BiGG, VMH, KEGG or MetaCyc, so a group may be only a fragment of its pathway.

1. Creatinine iminohydrolase, EC 3.5.4.21, 3.5.4.1
   H2O + H+ + Creatinine ⇌ NH3 + N-Methylhydantoin  (cytosol)
   Genes: gene-HLX51_04875

2. N-Methylimidazolidine-2,4-dione amidohydrolase (ATP-hydrolysing), EC 3.5.2.14
   2 H2O + ATP + N-Methylhydantoin → ADP + Phosphate + 2 H+ + N-Carbamoylsarcosine  (cytosol)
   Genes: gene-HLX51_13180 or gene-HLX51_13185

3. N2-Acetyl-L-ornithine:2-oxoglutarate aminotransferase, EC 2.6.1.11
   2-Oxoglutarate + N-Acetylornithine ⇌ L-Glutamate + 2-Acetamido-5-oxopentanoate  (cytosol)
   Genes: gene-HLX51_11280

4. ATP:L-glutamate 5-phosphotransferase, EC 2.7.2.11
   ATP + L-Glutamate → ADP + L-Glutamyl 5-phosphate  (cytosol)
   Genes: gene-HLX51_12325

5. L-glutamate-5-semialdehyde:NADP+ 5-oxidoreductase (phosphorylating), EC 1.2.1.41
   NADPH + H+ + L-Glutamyl 5-phosphate → NADP + Phosphate + L-Glutamate5-semialdehyde  (cytosol)
   Genes: gene-HLX51_12330

6. L-glutamate 5-semialdehyde dehydratase (spontaneous)
   L-Glutamate5-semialdehyde → H2O + H+ + 1-Pyrroline-5-carboxylate  (cytosol)

7. Proline dehydrogenase, EC 1.5.99.8
   FAD + L-Proline ⇌ FADH2 + 1-Pyrroline-5-carboxylate  (cytosol)
   Genes: gene-HLX51_01930

8. L-Proline:NADP+ 5-oxidoreductase, EC 1.5.1.2
   NADP + L-Proline ⇌ NADPH + 2 H+ + 1-Pyrroline-5-carboxylate  (cytosol)
   Genes: gene-HLX51_06555

9. L-Proline:NAD+ 5-oxidoreductase, EC 1.5.1.2
   NAD + L-Proline ⇌ NADH + 2 H+ + 1-Pyrroline-5-carboxylate  (cytosol)
   Genes: gene-HLX51_06555

10. L-Glutamate 5-semialdehyde:NAD+ oxidoreductase, EC 1.2.1.88, 1.5.1.12
   H2O + NAD + L-Glutamate5-semialdehyde → NADH + L-Glutamate + 2 H+  (cytosol)
   Genes: gene-HLX51_07115 and gene-HLX51_01930

11. Acetyl-CoA:L-glutamate N-acetyltransferase, EC 2.3.1.1
   Acetyl-CoA + L-Glutamate → CoA + H+ + N-Acetyl-L-glutamate  (cytosol)
   Genes: gene-HLX51_11270 or gene-HLX51_09785

12. N2-Acetyl-L-ornithine:L-glutamate N-acetyltransferase, EC 2.3.1.35
   L-Glutamate + N-Acetylornithine ⇌ Ornithine + N-Acetyl-L-glutamate  (cytosol)
   Genes: gene-HLX51_11270

13. L-ornithine ammonia-lyase (cyclizing; L-proline-forming), EC 4.3.1.12
   Ornithine → NH3 + L-Proline  (cytosol)
   Genes: gene-HLX51_13755

14. N2-Acetyl-L-ornithine amidohydrolase, EC 3.5.1.16, 3.5.1.14
   H2O + N-Acetylornithine ⇌ Acetate + Ornithine  (cytosol)
   Genes: gene-HLX51_00265 and gene-HLX51_05820

15. N-acetyl-L-citrulline amidohydrolase, EC 3.5.1.16
   H2O + N-Acetyl-L-citrulline ⇌ Acetate + Citrulline  (cytosol)
   Genes: gene-HLX51_00265 and gene-HLX51_05820

16. Carbamoyl-phosphate:L-ornithine carbamoyltransferase, EC 2.1.3.3
   Ornithine + Carbamoylphosphate → Phosphate + H+ + Citrulline  (cytosol)
   Genes: gene-HLX51_11285

17. ATP:N-acetyl-L-glutamate 5-phosphotransferase, EC 2.7.2.8
   ATP + N-Acetyl-L-glutamate ⇌ ADP + n-acetylglutamyl-phosphate  (cytosol)
   Genes: gene-HLX51_11275

18. N-acetyl-L-glutamate-5-semialdehyde:NADP+ 5-oxidoreductase (phosphrylating), EC 1.2.1.38
   NADPH + H+ + n-acetylglutamyl-phosphate → NADP + Phosphate + 2-Acetamido-5-oxopentanoate  (cytosol)
   Genes: gene-HLX51_11265

19. 4-Guanidinobutanamide amidohydrolase, EC 3.5.1.4
   H2O + 4-Guanidinobutanamide → NH3 + 4-Guanidinobutanoate  (cytosol)
   Genes: gene-HLX51_05825

20. 4-Aminobutyraldehyde:NAD+ oxidoreductase, EC 1.2.1.3
   H2O + NADP + 4-Aminobutanal → NADPH + 2 H+ + GABA  (cytosol)
   Genes: gene-HLX51_13210 and gene-HLX51_02785 and gene-HLX51_07650 and gene-HLX51_14310 and gene-HLX51_13265 and gene-HLX51_03970 and gene-HLX51_05775 and gene-HLX51_08970

21. 4-aminobutanal:NAD+ 1-oxidoreductase, EC 1.2.1.-, 1.2.1.3, 1.2.1.19
   H2O + NAD + 4-Aminobutanal → NADH + 2 H+ + GABA  (cytosol)
   Genes: gene-HLX51_13210 and gene-HLX51_02785 and gene-HLX51_07650 and gene-HLX51_05775 and gene-HLX51_14310 and gene-HLX51_13265 and gene-HLX51_03970 and gene-HLX51_08970

22. Agmatine iminohydrolase, EC 3.5.3.12
   H2O + Agmatine → NH3 + N-Carbamoylputrescine  (cytosol)
   Genes: gene-HLX51_03465 and gene-HLX51_13885

23. N-Carbamoylputrescine amidohydrolase, EC 3.5.1.53
   H2O + 2 H+ + N-Carbamoylputrescine → CO2 + NH3 + Putrescine  (cytosol)
   Genes: gene-HLX51_05825

Genes: gene-HLX51_12325, gene-HLX51_11270, gene-HLX51_09785, gene-HLX51_04875, gene-HLX51_13180, gene-HLX51_13185, gene-HLX51_13755, gene-HLX51_01930, gene-HLX51_11280, gene-HLX51_05825, gene-HLX51_11275, gene-HLX51_06555, gene-HLX51_00265, gene-HLX51_05820, gene-HLX51_13210, gene-HLX51_02785, gene-HLX51_07650, gene-HLX51_14310, gene-HLX51_13265, gene-HLX51_03970, gene-HLX51_05775, gene-HLX51_08970, gene-HLX51_12330, gene-HLX51_11265, gene-HLX51_07115, gene-HLX51_03465, gene-HLX51_13885, gene-HLX51_11285

Subsystem: Arginine and proline metabolism